A KEGG organism pathway
Organism: Aminobacter sp. NyZ550 (Prokaryotes > Bacteria > Alphaproteobacteria > Aminobacter)
Projected from a reference pathway through KEGG orthologs, so not all of it need apply to this organism.
Only part of this genome's gene assignments is listed here.

[Reactions]
- Succinate + Quinone => Fumarate + Hydroquinone. Quinone + Succinate <=> Hydroquinone + Fumarate (R02164, EC 1.3.5.1). Catalysed by succinate dehydrogenase flavoprotein subunit: sdhA (N7E70_004790); succinate dehydrogenase membrane anchor subunit: sdhD (N7E70_004785).
- Ubiquinone + NADH + H+ => Ubiquinol + NAD+. Ubiquinone + NADH + H+ + 4 H+ <=> Ubiquinol + NAD+ + 4 H+ (R11945, EC 7.1.1.2). Catalysed by NADH-quinone oxidoreductase subunit F: nuoF (N7E70_013835); NADH-quinone oxidoreductase subunit G: nuoG (N7E70_013845); NADH-quinone oxidoreductase subunit H: nuoH (N7E70_013850); NADH-quinone oxidoreductase subunit I: nuoI (N7E70_013855); NADH-quinone oxidoreductase subunit K: nuoK (N7E70_013865); NADH-quinone oxidoreductase subunit L: nuoL (N7E70_013870); NADH-quinone oxidoreductase subunit N: nuoN (N7E70_013880).

[Other genes on the map]
- ccoN (N7E70_003840): cytochrome c oxidase cbb3-type subunit I [K00404; EC 7.1.1.9]
- ccoN (N7E70_024770): cytochrome c oxidase cbb3-type subunit I [K00404; EC 7.1.1.9]
- ccoO (N7E70_003835): cytochrome c oxidase cbb3-type subunit II [K00405]
- ccoO (N7E70_024775): cytochrome c oxidase cbb3-type subunit II [K00405]
- ccoP (N7E70_003825): cytochrome c oxidase cbb3-type subunit III [K00406]
- ccoP (N7E70_024785): cytochrome c oxidase cbb3-type subunit III [K00406]
- petA (N7E70_011400): ubiquinol-cytochrome c reductase iron-sulfur subunit [K00411; EC 7.1.1.8]
- cydB (N7E70_029175): cytochrome bd ubiquinol oxidase subunit II [K00426; EC 7.1.1.7]
- ppa (N7E70_005515): inorganic pyrophosphatase [K01507; EC 3.6.1.1]
- atpA (N7E70_005740): F-type H+/Na+-transporting ATPase subunit alpha [K02111; EC 7.1.2.2, 7.2.2.1]
- atpD (N7E70_005750): F-type H+/Na+-transporting ATPase subunit beta [K02112; EC 7.1.2.2, 7.2.2.1]
- ctaD (N7E70_007650): cytochrome c oxidase subunit I [K02274; EC 7.1.1.9]
- ctaD (N7E70_024025): cytochrome c oxidase subunit I [K02274; EC 7.1.1.9]
- ppk2 (N7E70_026325): polyphosphate kinase [K22468; EC 2.7.4.34]

This pathway is Oxidative phosphorylation - Aminobacter sp. NyZ550.
KEGG pathway amio00190
Class: Metabolism > Energy metabolism

[Modules complete in this genome]
- Cytochrome c oxidase, cbb3-type (M00156)
- NADH:quinone oxidoreductase, prokaryotes (M00144)
- Succinate dehydrogenase, prokaryotes (M00149)
- Cytochrome bc1 complex respiratory unit (M00151)
- Cytochrome c oxidase, prokaryotes (M00155)
- F-type ATPase, prokaryotes and chloroplasts (M00157)
